Rectum.out.p_ctg.gfa.seq.fa.len.circular.fa.143 (ParkinsonLab/ChickenGIT_modeling): genome-scale metabolic model of an organism or community that the file does not name
File Rectum.out.p_ctg.gfa.seq.fa.len.circular.fa.143.xml in the GitHub repository ParkinsonLab/ChickenGIT_modeling.
gapseq version: 1.4.0; Sequence DB md5sum: 954ab58 (2024-11-06, Bacteria)

The model has 908 reactions, 939 metabolites and 133 genes. Metabolites by compartment: cytosol 839, extracellular space 97, periplasm 3.

Subsystems (reactions, genes):
- Reactions with no subsystem: 321, 16
- Exchange and demand reactions: 96, 0
- palmitate biosynthesis II (type II fatty acid synthase): 84, 7
- stearate biosynthesis II (bacteria and plants): 84, 7
- PWY-8279: 75, 7
- stearate biosynthesis IV: 70, 6
- octane oxidation: 56, 2
- mycolate biosynthesis: 54, 6
- anteiso-branched-chain fatty acid biosynthesis: 53, 7
- odd iso-branched-chain fatty acid biosynthesis: 53, 7
- even iso-branched-chain fatty acid biosynthesis: 53, 7
- palmitoleate biosynthesis I (from (5Z)-dodec-5-enoate): 51, 6
- fatty acid elongation -- saturated: 50, 6
- streptorubin B biosynthesis: 47, 5
- L-tryptophan degradation V (side chain pathway): 46, 3
- (5Z)-dodecenoate biosynthesis I: 45, 5
- 8-amino-7-oxononanoate biosynthesis I: 45, 5
- gondoate biosynthesis (anaerobic): 45, 5
- oleate biosynthesis IV (anaerobic): 45, 5
- (5Z)-dodecenoate biosynthesis II: 45, 5
- ethanol degradation II: 43, 3
- cis-vaccenate biosynthesis: 40, 6
- palmitate biosynthesis I (type I fatty acid synthase): 40, 8
- heterolactic fermentation: 39, 11
- glycolysis III (from glucose): 38, 9
- glycolysis I (from glucose 6-phosphate): 38, 9
- glycolysis IV (plant cytosol): 37, 9
- glycolysis II (from fructose 6-phosphate): 34, 8
- oleate beta-oxidation: 33, 1
- long-chain fatty acid activation: 33, 1
- wax esters biosynthesis II: 33, 1
- long chain fatty acid ester synthesis (engineered): 33, 1
- fatty acid salvage: 33, 1
- 8-amino-7-oxononanoate biosynthesis IV: 27, 3
- 1,3-propanediol biosynthesis (engineered): 25, 4
- aromatic biogenic amine degradation (bacteria): 24, 1
- hypotaurine degradation: 23, 1
- limonene degradation IV (anaerobic): 23, 1
- pyruvate fermentation to ethanol I: 21, 4
- acetylene degradation: 21, 5
- ethanolamine utilization: 21, 5
- Bifidobacterium shunt: 20, 8
- BIFIDOSHUNT2: 20, 8
- formaldehyde assimilation II (assimilatory RuMP Cycle): 20, 2
- tRNA charging: 20, 21
- ethanol degradation I: 19, 3
- pyruvate fermentation to ethanol III: 19, 3
- (S)-propane-1,2-diol degradation: 19, 4
- L-valine degradation II: 17, 2
- pyruvate fermentation to ethanol II: 17, 2
- 3-methylbutanol biosynthesis (engineered): 17, 2
- pyruvate fermentation to isobutanol (engineered): 17, 2
- butanol and isobutanol biosynthesis (engineered): 17, 2
- L-methionine biosynthesis I: 17, 2
- PWY-8440: 15, 4
- gluconeogenesis I: 14, 7
- PEPTIDOGLYCANSYN-PWY2: 13, 10
- purine ribonucleosides degradation: 13, 3
- PWY-8427: 13, 2
- fatty acid biosynthesis initiation I: 12, 6
- poly(glycerol phosphate) wall teichoic acid biosynthesis: 11, 2
- Entner-Doudoroff pathway III (semi-phosphorylative): 11, 3
- starch biosynthesis: 11, 3
- adenine and adenosine salvage I: 11, 2
- inosine 5'-phosphate degradation: 11, 2
- guanosine nucleotides degradation III: 11, 2
- adenine and adenosine salvage III: 11, 2
- adenine and adenosine salvage V: 11, 2
- guanine and guanosine salvage: 11, 2
- salinosporamide A biosynthesis: 11, 2
- fluoroacetate and fluorothreonine biosynthesis: 11, 2
- purine deoxyribonucleosides degradation I: 11, 2
- adenosine nucleotides degradation II: 11, 2
- xanthine and xanthosine salvage: 11, 2
- sucrose degradation II (sucrose synthase): 10, 3
- 4-oxopentanoate degradation: 10, 2
- UDP-N-acetyl-D-glucosamine biosynthesis I: 9, 4
- UDP-N-acetylmuramoyl-pentapeptide biosynthesis II (lysine-containing): 9, 8
- UDP-N-acetylmuramoyl-pentapeptide biosynthesis I (meso-diaminopimelate containing): 9, 8
- sucrose degradation IV (sucrose phosphorylase): 9, 2
- pyrimidine deoxyribonucleosides degradation: 9, 2
- polyhydroxybutanoate biosynthesis: 9, 1
- ethylmalonyl-CoA pathway: 9, 1
- (R)- and (S)-3-hydroxybutanoate biosynthesis (engineered): 9, 1
- PWY-8425: 9, 1
- di-trans,poly-cis-undecaprenyl phosphate biosynthesis: 9, 2
- L-arginine degradation X (arginine monooxygenase pathway): 8, 1
- indole-3-acetate biosynthesis III (bacteria): 8, 1
- indole-3-acetate biosynthesis IV (bacteria): 8, 1
- acrylonitrile degradation I: 8, 1
- UDP-N-acetylmuramoyl-pentapeptide biosynthesis III (meso-diaminopimelate containing): 8, 7
- glycogen degradation I: 8, 2
- glycogen degradation II: 8, 2
- 1,3-dimethylbenzene degradation to 3-methylbenzoate: 8, 3
- 1,4-dimethylbenzene degradation to 4-methylbenzoate: 8, 3
- 3-chlorotoluene degradation II: 8, 3
- toluene degradation to benzoate: 8, 3
- reductive glycine pathway of autotrophic CO2 fixation: 7, 3
- S-(6-hydroxy-4-methylhexan-4-yl)-L-cysteinylglycine degradation: 7, 1
- glucosylglycerol biosynthesis: 7, 2
- glycogen biosynthesis I (from ADP-D-Glucose): 7, 2
- glycogen biosynthesis III (from alpha-maltose 1-phosphate): 7, 2
- Calvin-Benson-Bassham cycle: 7, 4
- (S)-lactate fermentation to propanoate, acetate and hydrogen: 6, 4
- UDP-alpha-D-glucose biosynthesis I: 6, 2
- peptidoglycan recycling I: 6, 4
- pyruvate fermentation to butanol I: 6, 3
- pentose phosphate pathway (non-oxidative branch) II: 6, 2
- L-cysteine biosynthesis III (from L-homocysteine): 6, 1
- mandelate degradation I: 6, 1
- D-phenylglycine degradation: 6, 1
- ethylene glycol degradation: 6, 3
- pyrimidine deoxyribonucleotides de novo biosynthesis II: 6, 3
- acyl-[acyl-carrier protein] thioesterase pathway: 6, 1
- palmitoleate biosynthesis II (plants and bacteria): 6, 1
- bacterial bioluminescence: 6, 1
- mycobacterial sulfolipid biosynthesis: 6, 1
- UTP and CTP de novo biosynthesis: 5, 3
- L-asparagine biosynthesis III (tRNA-dependent): 5, 3
- GDP-mannose biosynthesis: 5, 2
- dTDP-L-rhamnose biosynthesis: 5, 1
- glucose and glucose-1-phosphate degradation: 5, 1
- GDP-glucose biosynthesis: 5, 1
- streptomycin biosynthesis: 5, 1
- D-galactose degradation I (Leloir pathway): 5, 1
- CDP-6-deoxy-D-gulose biosynthesis: 5, 1
- 4-nitrotoluene degradation I: 5, 2
- p-cymene degradation to p-cumate: 5, 2
- (-)-dehydrodiconiferyl alcohol degradation: 5, 2
- m-cresol degradation: 5, 2
- 2,5-xylenol and 3,5-xylenol degradation: 5, 2
- pinoresinol degradation: 5, 1
- peptidoglycan maturation (meso-diaminopimelate containing): 5, 2
- 2'-deoxy-alpha-D-ribose 1-phosphate degradation: 4, 3
- purine nucleobases degradation II (anaerobic): 4, 3
- L-homoserine biosynthesis: 4, 3
- L-lysine biosynthesis VI: 4, 4
- THRBIOSYN-GS: 4, 3
- L-methionine degradation II: 4, 1
- dimethyl sulfide biosynthesis from methionine: 4, 1
- myo-inositol degradation I: 4, 2
- 4-aminobutanoate degradation III: 4, 1
- 3-hydroxypropanoate cycle: 4, 3
- glyoxylate assimilation: 4, 3
- ethylene glycol biosynthesis (engineered): 4, 2
- erythritol biosynthesis I: 4, 2
- sucrose degradation III (sucrose invertase): 4, 1
- 1,5-anhydrofructose degradation: 4, 1
- sucrose biosynthesis III: 4, 1
- formaldehyde oxidation I: 4, 1
- L-lysine degradation I: 4, 1
- L-lysine degradation X: 4, 1
- sedoheptulose bisphosphate bypass: 4, 1
- N10-formyl-tetrahydrofolate biosynthesis: 4, 2
- L-lactaldehyde degradation (anaerobic): 4, 2
- FUCDEGRA-NP: 4, 2
- 4-nitrophenol degradation I: 4, 1
- 4-hydroxyacetophenone degradation: 4, 1
- zymosterol biosynthesis: 4, 1
- choline biosynthesis III: 4, 1
- phosphatidylcholine biosynthesis I: 4, 1
- UMP biosynthesis II: 4, 1
- adenosine deoxyribonucleotides de novo biosynthesis II: 4, 2
- guanosine deoxyribonucleotides de novo biosynthesis II: 4, 2
- UTP and CTP dephosphorylation II: 3, 2
- pyrimidine deoxyribonucleotides de novo biosynthesis I: 3, 2
- UTP and CTP dephosphorylation I: 3, 2
- pyrimidine deoxyribonucleotides biosynthesis from CTP: 3, 2
- arsenate detoxification I: 3, 4
- acetate conversion to acetyl-CoA: 3, 0
- L-isoleucine biosynthesis V: 3, 0
- cis-genanyl-CoA degradation: 3, 0
- PWY-8328: 3, 0
- glutaminyl-tRNAgln biosynthesis via transamidation: 3, 1
- ppGpp biosynthesis: 3, 1
- L-lysine biosynthesis I: 3, 3
- L-lysine biosynthesis II: 3, 3
- formaldehyde assimilation I (serine pathway): 3, 2
- beta-alanine degradation II: 3, 1
- acrylate degradation: 3, 1
- propanoyl-CoA degradation II: 3, 1
- CMP-legionaminate biosynthesis I: 3, 2
- putrescine degradation I: 3, 1
- putrescine degradation IV: 3, 1
- putrescine degradation V: 3, 1
- 2,4-dinitrotoluene degradation: 3, 1
- L-valine degradation I: 3, 1
- reductive acetyl coenzyme A pathway I (homoacetogenic bacteria): 3, 2
- formate assimilation into 5,10-methylenetetrahydrofolate: 3, 2
- folate polyglutamylation: 3, 2
- folate transformations I: 3, 2
- LWP-GS: 3, 2
- 1,4-dichlorobenzene degradation: 3, 1
- gamma-hexachlorocyclohexane degradation: 3, 1
- resorcinol degradation: 3, 1
- pentachlorophenol degradation: 3, 1
- 4-nitrophenol degradation II: 3, 1
- 4-sulfocatechol degradation: 3, 1
- 3,5-dichlorocatechol degradation: 3, 1
- 4-chlorocatechol degradation: 3, 1
- 3-chlorocatechol degradation I (ortho): 3, 1
- 4,5-dichlorocatechol degradation: 3, 1
- 3,4,6-trichlorocatechol degradation: 3, 1
- chlorosalicylate degradation: 3, 1
- 2,4,6-trichlorophenol degradation: 3, 1
- 3-chlorocatechol degradation II (ortho): 3, 1
- 2,4,5-trichlorophenoxyacetate degradation: 3, 1
- 4-aminophenol degradation: 3, 1
- gamma-resorcylate degradation II: 3, 1
- gamma-resorcylate degradation I: 3, 1
- L-lysine degradation V: 3, 1
- L-lysine degradation VI: 3, 1
- biotin-carboxyl carrier protein assembly: 3, 2
- (aminomethyl)phosphonate degradation: 2, 1
- glyphosate degradation III: 2, 1
- arsenate detoxification III (mycothiol): 2, 3
- oleandomycin activation/inactivation: 2, 1
- arsenate detoxification II: 2, 3
- molybdenum cofactor biosynthesis: 2, 3
- roxarsone degradation I: 2, 3
- PI-ABC-TRANS: 2, 2
- adenosine ribonucleotides de novo biosynthesis: 2, 1
- L-methionine degradation I (to L-homocysteine): 2, 1
- S-adenosyl-L-methionine cycle II: 2, 1
- S-adenosyl-L-methionine salvage I: 2, 1
- S-adenosyl-L-methionine biosynthesis: 2, 1
- PWY-6151-GS: 2, 1
- L-lactaldehyde degradation (aerobic): 2, 1
- lactate biosynthesis (archaea): 2, 1
- L-rhamnose degradation II: 2, 1
- reductive monocarboxylic acid cycle: 2, 1
- 2-aminoethylphosphonate degradation I: 2, 2
- 2-hydroxypenta-2,4-dienoate degradation: 2, 2
- L-threonine degradation IV: 2, 2
- triethylamine degradation: 2, 2
- 2-deoxy-D-ribose degradation I: 2, 2
- sulfoacetaldehyde degradation IV: 2, 2
- L-lysine fermentation to acetate and butanoate: 2, 2
- gallate degradation III (anaerobic): 2, 2
- acetate and ATP formation from acetyl-CoA I: 2, 2
- pyruvate fermentation to acetate II: 2, 2
- lactate fermentation to acetate, CO2 and hydrogen (Desulfovibrionales): 2, 2
- ammonia assimilation cycle III: 2, 0
- L-glutamine degradation I: 2, 0
- L-glutamate biosynthesis I: 2, 0
- purine nucleobases degradation I (anaerobic): 2, 2
- ectoine biosynthesis: 2, 2
- L-lysine biosynthesis III: 2, 2
- spermidine biosynthesis II: 2, 2
- norspermidine biosynthesis: 2, 2
- grixazone biosynthesis: 2, 2
- L-methionine biosynthesis IV: 2, 2
- dipicolinate biosynthesis: 2, 2
- platensimycin biosynthesis: 2, 2
- cremeomycin biosynthesis: 2, 2
- PWY-6559-2: 2, 2
- L-asparagine biosynthesis I: 2, 1
- CMP phosphorylation: 2, 2
- pyruvate fermentation to lactate: 2, 1
- PWY-8086-GS: 2, 1
- 1,2-dichloroethane degradation: 2, 2
- L-carnitine degradation III: 2, 2
- 4-hydroxyphenylacetate degradation: 2, 1
- CDP-diacylglycerol biosynthesis II: 2, 1
- CDP-diacylglycerol biosynthesis I: 2, 1
- CDP-diacylglycerol biosynthesis III: 2, 1
- L-threonine degradation I: 2, 2
- methylglyoxal degradation III: 2, 3
- galactitol degradation: 2, 2
- lactose and galactose degradation I: 2, 2
- N-acetyl-D-galactosamine degradation: 2, 2
- D-galactosamine and N-acetyl-D-galactosamine degradation: 2, 2
- pyrimidine ribonucleosides salvage II: 2, 1
- pyrimidine ribonucleosides salvage III: 2, 1
- pyruvate fermentation to butanol II (engineered): 2, 1
- formaldehyde oxidation VII (THF pathway): 2, 1
- 4-hydroxymandelate degradation: 2, 1
- D-arabinose degradation I: 2, 1
- tetrahydrofolate biosynthesis II: 2, 1
- tetrahydrofolate biosynthesis: 2, 1
- FOLATE-SYN-GS1: 2, 1
- pyrimidine ribonucleosides degradation: 2, 1
- pyrimidine deoxyribonucleosides salvage: 2, 1
- glycerol degradation III: 2, 3
- glycine betaine biosynthesis I (Gram-negative bacteria): 2, 1
- choline degradation I: 2, 1
- glycine betaine biosynthesis II (Gram-positive bacteria): 2, 1
- 4-nitrotoluene degradation II: 2, 1
- 4-chloronitrobenzene degradation: 2, 1
- 2-amino-3-carboxymuconate semialdehyde degradation to 2-hydroxypentadienoate: 2, 1
- 2-aminophenol degradation: 2, 1
- 4-toluenesulfonate degradation I: 2, 1
- 4-coumarate degradation (anaerobic): 2, 1
- vanillin and vanillate degradation I: 2, 1
- vanillin and vanillate degradation II: 2, 1
- 4-coumarate degradation (aerobic): 2, 1
- trans-caffeate degradation (aerobic): 2, 1
- candicidin biosynthesis: 2, 1
- L-alanine biosynthesis III: 2, 1
- molybdopterin biosynthesis: 2, 1
- thiazole component of thiamine diphosphate biosynthesis II: 2, 1
- thiazole component of thiamine diphosphate biosynthesis I: 2, 1
- [2Fe-2S] iron-sulfur cluster biosynthesis: 2, 1
- tRNA-uridine 2-thiolation and selenation (bacteria): 2, 1
- bis(guanylyl molybdopterin) cofactor sulfurylation: 2, 1
- cytidylyl molybdenum cofactor sulfurylation: 2, 1
- THIAZOLE-SYN-GS1: 2, 1
- PWY2B4Q-9: 1, 1
- pyrimidine deoxyribonucleotides de novo biosynthesis III: 1, 1
- poly(ribitol phosphate) wall teichoic acid biosynthesis I (B. subtilis): 1, 1
- poly(ribitol phosphate) wall teichoic acid biosynthesis II (S. aureus): 1, 1
- poly(3-O-beta-D-glucopyranosyl-N-acetylgalactosamine 1-phosphate) wall teichoic acid biosynthesis: 1, 1
- ATP biosynthesis: 1, 1
- PWY-8421: 1, 1
- PWY-8422: 1, 1
- PWY-8423: 1, 1
- EXC-STARCH-N27: 1, 1
- NA-F0F1ATPSYN: 1, 1
- methylglyoxal degradation VII: 1, 1
- sulfoacetaldehyde degradation I: 1, 1
- sulfolactate degradation II: 1, 1
- trans-4-hydroxy-L-proline degradation II: 1, 1
- L-arabinose degradation III: 1, 1
- D-galacturonate degradation II: 1, 1
- D-galactarate degradation II: 1, 1
- D-glucarate degradation II: 1, 1
- D-glucuronate degradation II: 1, 1
- L-lyxonate degradation: 1, 1
- D-xylose degradation V: 1, 1
- oxalate degradation IV: 1, 1
- type I lipoteichoic acid biosynthesis (S. aureus): 1, 1
- glycine degradation (Stickland reaction): 1, 1
- glycine biosynthesis III: 1, 1
- L-alanine degradation I: 1, 1
- ansatrienin biosynthesis: 1, 1
- PWY-8072: 1, 1
- L-asparagine biosynthesis II: 1, 1
- L-ornithine degradation II (Stickland reaction): 1, 1
- staphyloferrin A biosynthesis: 1, 1
- 4-aminobutanoate degradation I: 1, 1
- N-methylpyrrolidone degradation: 1, 1
- TCA cycle IV (2-oxoglutarate decarboxylase): 1, 1
- nicotine degradation I (pyridine pathway): 1, 1
- 4-aminobutanoate degradation II: 1, 1
- nicotine degradation II (pyrrolidine pathway): 1, 1
- jadomycin biosynthesis: 1, 2
- L-cysteine degradation II: 1, 1
- glycerol degradation V: 1, 1
- glycerol degradation II: 1, 1
- D-tagatose degradation: 1, 1
- aminopropanol phosphate biosynthesis II: 1, 2
- L-threonine degradation III (to methylglyoxal): 1, 2
- L-threonine degradation II: 1, 2
- photorespiration II: 1, 1
- purine deoxyribonucleosides salvage: 1, 1
- tetrahydrofolate salvage from 5,10-methenyltetrahydrofolate: 1, 1
- beta-(1,4)-mannan degradation: 1, 1
- beta-1,4-D-mannosyl-N-acetyl-D-glucosamine degradation: 1, 1
- pyridoxal 5'-phosphate biosynthesis I: 1, 1
- UMP biosynthesis III: 1, 1
- chitin derivatives degradation: 1, 1
- L-lysine degradation IV: 1, 1
- phenylethylamine degradation I: 1, 1
- L-phenylalanine degradation II (anaerobic): 1, 1
- phenylethylamine degradation II: 1, 1
- styrene degradation: 1, 1
- phenylethanol degradation: 1, 1
- TYR-DEG-4HPAC: 1, 1
- catechol degradation to 2-hydroxypentadienoate II: 1, 1
- protocatechuate degradation III (para-cleavage pathway): 1, 1
- 4-amino-3-hydroxybenzoate degradation: 1, 1
- 2,3-dihydroxybenzoate degradation: 1, 1
- naphthalene degradation (aerobic): 1, 1
- carbaryl degradation: 1, 1
- L-arginine degradation VIII (arginine oxidase pathway): 1, 1
- L-arginine degradation IX (arginine:pyruvate transaminase pathway): 1, 1
- fructose degradation: 1, 1
- L-leucine degradation I: 1, 1
- protocatechuate degradation I (meta-cleavage pathway): 1, 1
- cyclohexanol degradation: 1, 1
- nylon-6 oligomer degradation: 1, 1
- PYR-TO-BUT-NADPH: 1, 1
- sulfoacetaldehyde degradation II: 1, 1
- mycobactin biosynthesis: 1, 3
- mupirocin biosynthesis: 1, 3
- bryostatin biosynthesis: 1, 3
- pederin biosynthesis: 1, 3
- PWY-8438: 1, 3
- L-selenocysteine biosynthesis I (bacteria): 1, 1
- queuosine biosynthesis: 1, 1
- queuosine biosynthesis III (queuosine salvage): 1, 1
- pyrimidine deoxyribonucleotide phosphorylation: 1, 1
- sterol biosynthesis (methylotrophs): 1, 1
- tetrapyrrole biosynthesis I (from glutamate): 1, 1
- UMP biosynthesis I: 1, 1

Biomass reaction Bacterial Gram-positive biomass reaction: 36.5027 H2O + 41.3099 ATP + 0.131708 L-Methionine + 0.0051655 S-Adenosyl-L-methionine + 0.0051655 NAD + 0.0051655 CoA + 0.302882 L-Glutamine + 0.302882 L-Glutamate + 0.0051655 NADP + 0.0434227 UTP + 0.310489 L-Alanine + 0.475006 Glycine + 0.065235 GTP + 0.172124 L-Aspartate + 0.172124 L-Asparagine + 0.0401912 CTP + 0.0660919 L-Cysteine + 0.0051655 Tetrahydrofolate + 0.0051655 10-Formyltetrahydrofolate + 0.0142772 dATP + 0.216819 L-Threonine + 0.0277901 dGTP + 0.37563 L-Lysine + 0.00189232 Bactoprenyl diphosphate + 0.00729445 Mn2+ + 0.00729445 Zn2+ + 0.00729445 Co2+ + 0.00729445 fe3 + 0.0051655 ACP + 0.00729445 Ca2+ + 0.00729445 Cu2+ + 0.00729445 Fe2+ + 0.128855 L-Tyrosine + 0.224427 L-Arginine + 0.0950963 L-Histidine + 0.313818 L-Isoleucine + 0.403208 L-Leucine + 0.204457 L-Phenylalanine + 0.186864 L-Proline + 0.25153 L-Serine + 0.063239 L-Tryptophan + 0.357086 L-Valine + 0.00729445 K+ + 0.00729445 Mg + 0.00189232 Stearoyllipoteichoic acid (n=24), linked, unsubstituted + 0.00189232 Isoheptadecanoyllipoteichoic acid (n=24), linked, unsubstituted + 0.00189232 Anteisoheptadecanoyllipoteichoic acid (n=24), linked, unsubstituted + 0.0277901 dCTP + 0.0142772 TTP + 0.00729445 Sulfate + 0.00729445 Cl- + 0.0051655 GSH + 0.0051655 FAD + 0.0051655 TPP + 0.0051655 Putrescine + 0.0051655 Spermidine + 0.0051655 5-Methyltetrahydrofolate + 0.0051655 Pyridoxal phosphate + 0.0051655 Riboflavin + 0.0051655 Heme + 0.0051655 Calomide + 0.0051655 Siroheme + 0.00868943 Phosphatidylglycerol dioctadecanoyl + 0.00868943 Stearoylcardiolipin (B. subtilis) + 0.00868943 Diisoheptadecanoylphosphatidylglycerol + 0.00868943 Isoheptadecanoylcardiolipin (B. subtilis) + 0.00868943 Dianteisoheptadecanoylphosphatidylglycerol + 0.00868943 Anteisoheptadecanoylcardiolipin (B. subtilis) + 0.00868943 phosphatidylethanolamine dioctadecanoyl + 0.00868943 Dianteisoheptadecanoylphosphatidylethanolamine + 0.00868943 Diisoheptadecanoylphosphatidylethanolamine + 0.00189232 tcam + 0.00189232 Peptidoglycan polymer (n subunits) + 0.00189232 glycerol teichoic acid (n=45), linked, unsubstituted + 0.00189232 glycerol teichoic acid (n=45), linked, D-ala substituted + 0.00189232 glycerol teichoic acid (n=45), linked, glucose substituted + 0.00189232 Stearoyllipoteichoic acid (n=24), linked, glucose substituted + 0.00189232 Isoheptadecanoyllipoteichoic acid (n=24), linked, glucose substituted + 0.00189232 Anteisoheptadecanoyllipoteichoic acid (n=24), linked, glucose substituted + 0.00189232 Stearoyllipoteichoic acid (n=24), linked, N-acetyl-D-glucosamine + 0.00189232 Isoheptadecanoyllipoteichoic acid (n=24), linked, N-acetyl-D-glucosamine + 0.00189232 Anteisoheptadecanoyllipoteichoic acid (n=24), linked, N-acetyl-D-glucosamine + 0.00189232 Stearoyllipoteichoic acid (n=24), linked, D-alanine substituted + 0.00189232 Isoheptadecanoyllipoteichoic acid (n=24), linked, D-alanine substituted + 0.00189232 Anteisoheptadecanoyllipoteichoic acid (n=24), linked, D-alanine substituted => 0.285899 PPi + 41.2497 Phosphate + 41.257 H+ + 41.257 ADP + 0.0051655 apo-ACP + 0.0051655 Dimethylbenzimidazole + 0.0051655 Cobinamide + 0.00756929 Peptidoglycan polymer (n-1 subunits) + Biomass